AGORA2 Acinetobacter pittii ANC 4052: Vitamin B6 metabolism
Organism: Acinetobacter pittii ANC 4052
14 reactions and 13 genes.

1. Erythrose 4-phosphate dehydrogenase, EC 1.2.1.72
   D-Erythrose 4-phosphate + Water + Nicotinamide adenine dinucleotide ⇌ 4-Phospho-D-erythronate + 2 proton + Nicotinamide adenine dinucleotide - reduced  (cytosol)
   Genes: 1217689.3.79.peg

2. Erythronate 4-phosphate (4per) dehydrogenase, EC 1.1.1.290
   4-Phospho-D-erythronate + Nicotinamide adenine dinucleotide ⇌ proton + Nicotinamide adenine dinucleotide - reduced + 2-Oxo-3-hydroxy-4-phosphobutanoate  (cytosol)
   Genes: 1217689.3.3613_3.peg or 1217689.3.530_4.peg

3. O-Phospho-4-hydroxy-L-threonine:2-oxoglutarate aminotransferase, EC 2.6.1.52
   L-glutamate + 2-Oxo-3-hydroxy-4-phosphobutanoate ⇌ 2-Oxoglutarate + O-Phospho-4-hydroxy-L-threonine  (cytosol)
   Genes: 1217689.3.3592.peg

4. 4-Hydroxy-L-threonine synthase, EC 4.2.3.1
   Water + O-Phospho-4-hydroxy-L-threonine → 4-Hydroxy-L-threonine + hydrogenphosphate  (cytosol)
   Genes: g.31207.CDS.1522

5. Pyridoxine 5-phosphate synthase, EC 2.6.99.2
   1-deoxy-D-xylulose 5-phosphate + Nicotinamide adenine dinucleotide + O-Phospho-4-hydroxy-L-threonine → Carbon dioxide + 2 Water + proton + Nicotinamide adenine dinucleotide - reduced + Pyridoxine 5-phosphate + hydrogenphosphate  (cytosol)
   Genes: 1217689.3.peg.3521

6. Pyridoxine 5-Phosphate Oxidase, EC 1.4.3.5
   O2 + Pyridoxine 5-phosphate → Hydrogen peroxide + Pyridoxal 5-phosphate  (cytosol)
   Genes: 1217689.3.706.peg

7. pyridoxine 5-phosphate oxidase (anaerboic, EC 1.4.3.5
   Nicotinamide adenine dinucleotide + Pyridoxine 5-phosphate → proton + Nicotinamide adenine dinucleotide - reduced + Pyridoxal 5-phosphate  (cytosol)
   Genes: 1217689.3.peg.706

8. NAD-dependent threonine 4-phosphate dehydrogenase, EC 1.1.1.262
   Nicotinamide adenine dinucleotide + O-Phospho-4-hydroxy-L-threonine ⇌ 2-Amino-3-oxo-4-phosphonooxybutyrate + proton + Nicotinamide adenine dinucleotide - reduced  (cytosol)
   Genes: 1217689.3.374_6.peg

9. 4-hydroxythreonine-4-phosphate dehydrogenase, EC 1.1.1.262
   2-Amino-3-oxo-4-phosphonooxybutyrate + proton → 3-Amino-2-oxopropyl phosphate + Carbon dioxide  (cytosol)
   Genes: g.31207.CDS.363

10. pyridoxine 5-phosphate synthase, EC 2.6.99.2
   3-Amino-2-oxopropyl phosphate + 1-deoxy-D-xylulose 5-phosphate → 2 Water + proton + Pyridoxine 5-phosphate + hydrogenphosphate  (cytosol)
   Genes: 1217689.3.3521.peg

11. Pyridoxamine Kinase, EC 2.7.1.35
   ATP + Pyridoxamine → ADP + proton + Pyridoxamine 5-phosphate  (cytosol)
   Genes: g.31207.CDS.809 or g.31207.CDS.342

12. Pyridoxamine 5-Phosphate Oxidase, EC 1.4.3.5
   Water + O2 + Pyridoxamine 5-phosphate → Hydrogen peroxide + Ammonium + Pyridoxal 5-phosphate  (cytosol)
   Genes: 1217689.3.peg.706

13. Pyridoxal Kinase, EC 2.7.1.35
   ATP + Pyridoxal → ADP + proton + Pyridoxal 5-phosphate  (cytosol)
   Genes: g.31207.CDS.809 or g.31207.CDS.342

14. Pyridoxine Kinase, EC 2.7.1.35
   ATP + Pyridoxine → ADP + proton + Pyridoxine 5-phosphate  (cytosol)
   Genes: g.31207.CDS.809 or g.31207.CDS.342